# Cardiolipin Biosynthesis CL(i-16:0/a-17:0/i-20:0/a-25:0) (PW375132)

Organism: Homo sapiens
Category: Metabolic

## Summary
Cardiolipin (CL) is an important component of the inner mitochondrial membrane where it constitutes about 20% of the total lipid composition. It is essential for the optimal function of numerous enzymes that are involved in mitochondrial energy metabolism (Wikipedia). Cardiolipin biosynthesis occurs mainly in the mitochondria, but there also exists an alternative synthesis route for CDP-diacylglycerol that takes place in the endoplasmic reticulum. This second route may supplement this pathway. All membrane-localized enzymes are coloured dark green in the image. First, dihydroxyacetone phosphate (or glycerone phosphate) from glycolysis is used by the cytosolic enzyme glycerol-3-phosphate dehydrogenase [NAD(+)] to synthesize sn-glycerol 3-phosphate. Second, the mitochondrial outer membrane enzyme glycerol-3-phosphate acyltransferase esterifies an acyl-group to the sn-1 position of sn-glycerol 3-phosphate to form 1-acyl-sn-glycerol 3-phosphate (lysophosphatidic acid or LPA). Third, the enzyme 1-acyl-sn-glycerol-3-phosphate acyltransferase converts LPA into phosphatidic acid (PA or 1,2-diacyl-sn-glycerol 3-phosphate) by esterifying an acyl-group to the sn-2 position of the glycerol backbone. PA is then transferred to the inner mitochondrial membrane to continue cardiolipin synthesis. Fourth, magnesium-dependent phosphatidate cytidylyltransferase catalyzes the conversion of PA into CDP-diacylglycerol. Fifth, CDP-diacylglycerol--glycerol-3-phosphate 3-phosphatidyltransferase synthesizes phosphatidylglycerophosphate (PGP). Sixth, phosphatidylglycerophosphatase and protein-tyrosine phosphatase dephosphorylates PGP to form phosphatidylglycerol (PG). Last, cardiolipin synthase catalyzes the synthesis of cardiolipin by transferring a phosphatidyl group from a second CDP-diacylglycerol to PG. It requires a divalent metal cation cofactor.

## Reactions among these elements
1. Dihydroxyacetone phosphate + NADH => Glycerol 3-phosphate + NAD; enzyme: Glycerol-3-phosphate dehydrogenase [NAD(+)], cytoplasmic (GPD1)

## Proteins
Glycerol-3-phosphate dehydrogenase [NAD(+)], cytoplasmic (GPD1, P21695); 1-Acyl-sn-glycerol-3-phosphate acyltransferase epsilon (AGPAT5, Q9NUQ2); Phosphatidate cytidylyltransferase 2 (CDS2, O95674); CDP-diacylglycerol--glycerol-3-phosphate 3-phosphatidyltransferase, mitochondrial (PGS1, Q32NB8); Phosphatidylglycerophosphatase and protein-tyrosine phosphatase 1 (PTPMT1, Q8WUK0); Cardiolipin synthase (CRLS1, Q9UJA2); Glycerol-3-phosphate acyltransferase

## Genes in the diagram
GPAM

## Metabolites
Anteisoheptadecanoyl-CoA; CDP-DG(i-16:0/a-17:0); CDP-DG(i-20:0/a-25:0); Coenzyme A; Cytidine monophosphate; Cytidine triphosphate; Dihydroxyacetone phosphate; Glycerol 3-phosphate; Hydrogen Ion; Isohexadecanoyl-CoA; NAD; NADH; PG(16:0/16:0); Phosphate; Pyrophosphate; Water

## References
PMID 16678169, PMID 21173190, PMID 22409430, PMID 18238778